A KEGG organism pathway
Organism: Pseudomonas sp. Os17 (Prokaryotes > Bacteria > other Gammaproteobacteria > Pseudomonas)
Genes are placed on KEGG's reference pathway by orthology. The organism may not use every step.

Reaction sequence 1:
1. Sulfate => Adenylyl sulfate. ATP + Sulfate <=> Diphosphate + Adenylyl sulfate (R00529, EC 2.7.7.4). Catalysed by bifunctional enzyme CysN/CysC: POS17_0942; sulfate adenylyltransferase subunit 2: POS17_0941.
2. Adenylyl sulfate => 3'-Phosphoadenylyl sulfate. ATP + Adenylyl sulfate <=> ADP + 3'-Phosphoadenylyl sulfate (R00509, EC 2.7.1.25). Catalysed by adenylylsulfate kinase: cysC (POS17_0522), POS17_3690; bifunctional enzyme CysN/CysC: POS17_0942.
3. 3'-Phosphoadenylyl sulfate => Sulfite. Thioredoxin + 3'-Phosphoadenylyl sulfate <=> Thioredoxin disulfide + Sulfite + Adenosine 3',5'-bisphosphate (R02021, EC 1.8.4.8). Catalysed by phosphoadenosine phosphosulfate reductase: POS17_1861.
4. Sulfite => Hydrogen sulfide. Hydrogen sulfide + 3 NADP+ + 3 H2O <=> Sulfite + 3 NADPH + 3 H+ (R00858, EC 1.8.1.2). Catalysed by sulfite reductase (NADPH) flavoprotein alpha-component: POS17_0866, POS17_2316; sulfite reductase (NADPH) hemoprotein beta-component: POS17_3225, POS17_3820.

Further reactions:
Thiosulfate => Tetrathionate. 2 Thiosulfate + 2 Ferricytochrome c <=> Tetrathionate + 2 Ferrocytochrome c (R00029, EC 1.8.2.2). Catalysed by thiosulfate dehydrogenase: POS17_3383, POS17_4973.
Thiosulfate => Sulfate. Thiosulfate + 5 H2O + 8 Ferricytochrome c <=> 2 Sulfate + 8 Ferrocytochrome c + 10 H+ (R10151). Catalysed by sulfur-oxidizing protein SoxY: PFL_2219 (POS17_2168).
Hydrogen sulfide => L-Cysteine. O-Acetyl-L-serine + Hydrogen sulfide <=> L-Cysteine + Acetate (R00897, EC 2.5.1.47). Catalysed by cysteine synthase: POS17_1307, POS17_1530.

Name of this pathway: Sulfur cycle - Pseudomonas sp. Os17
KEGG pathway psos01320
Class: Pathway map

Modules complete in this genome:
Cysteine biosynthesis, serine => cysteine (M00021)
Assimilatory sulfate reduction, sulfate => H2S (M00176)
